SGB_021 (petemeng/metagenomics-best-practices): mandelate degradation I
Organism: an organism or community that the file does not name
9 reactions and 3 genes.

1. 4-hydroxybenzaldehyde:NAD+ oxidoreductase, EC 1.2.1.28
   H2O + NAD + p-Hydroxybenzaldehyde ⇌ 2 H+ + NADH + 4-Hydroxybenzoate  (cytosol)
   Genes: SGB_021__k141_1197_15 or SGB_021__k141_45155_50

2. 4-Hydroxybenzaldehyde:NADP+ oxidoreductase, EC 1.2.1.96
   H2O + NADP + p-Hydroxybenzaldehyde ⇌ 2 H+ + NADPH + 4-Hydroxybenzoate  (cytosol)
   Genes: SGB_021__k141_1197_15 or SGB_021__k141_40548_2 or SGB_021__k141_45155_50

3. Benzaldehyde:NAD+ oxidoreductase, EC 1.2.1.29
   H2O + NAD + Benzaldehyde ⇌ 2 H+ + NADH + Benzoate  (cytosol)
   Genes: SGB_021__k141_1197_15 or SGB_021__k141_40548_2 or SGB_021__k141_45155_50

4. p-Methylbenzaldehyde:NADP+ oxidoreductase, EC 1.2.1.28
   H2O + NADP + p-Tolualdehyde ⇌ 2 H+ + NADPH + Toluate  (cytosol)

5. Benzaldehyde dehydrogenase, EC 1.2.1.28
   H2O + NAD + p-Tolualdehyde ⇌ 2 H+ + NADH + Toluate  (cytosol)

6. rxn03934, EC 1.2.1.28
   H2O + NADP + o-Tolualdehyde ⇌ 2 H+ + NADPH + o-Toluate  (cytosol)

7. rxn03935, EC 1.2.1.28
   H2O + NADP + m-Tolualdehyde ⇌ 2 H+ + NADPH + m-toluate  (cytosol)

8. Benzaldehyde dehydrogenase, EC 1.2.1.28
   H2O + NAD + m-Tolualdehyde ⇌ 2 H+ + NADH + m-toluate  (cytosol)

9. 3-hydroxybenzaldehyde:NAD+ oxidoreductase, EC 1.2.1.28
   H2O + NAD + 3-Hydroxybenzaldehyde ⇌ 2 H+ + NADH + 3-Hydroxybenzoate  (cytosol)
   Genes: SGB_021__k141_1197_15 or SGB_021__k141_45155_50

Genes: SGB_021__k141_1197_15, SGB_021__k141_45155_50, SGB_021__k141_40548_2